GCA_001729785.1 (dienerlab/2026_strain_course): L-tryptophan degradation VI (via tryptamine)
Organism: an organism or community that the file does not name
19 reactions and 3 genes.

1. Tryptamine:oxygen oxidoreductase(deaminating)(flavin-containing) (rxn01564_c0), EC 1.4.3.21, 1.4.3.4
   H2O + O2 + Tryptamine → H2O2 + NH3 + Indoleacetaldehyde  (cytosol)
   Genes: CP017183_1_2026 or CP017183_1_2048 or CP017183_1_2971
   KEGG R02173; MetaNetX MNXR104952

2. indole-3-acetaldehyde:oxygen oxidoreductase (rxn11964_c0), EC 1.2.3.7
   H2O + O2 + Indoleacetaldehyde → H+ + H2O2 + Indoleacetate  (cytosol)
   KEGG R02681; MetaNetX MNXR107663

3. Tyramine:oxygen oxidoreductase(deaminating)(flavin-containing) (rxn01715_c0), EC 1.4.3.21, 1.4.3.4
   H2O + O2 + Tyramine → H2O2 + NH3 + 4-Hydroxyphenylacetaldehyde  (cytosol)
   Genes: CP017183_1_2026 or CP017183_1_2048 or CP017183_1_2971
   KEGG R02382; MetaNetX MNXR104996

4. Aminoacetone:oxygen oxidoreductase(deaminating)(flavin-containing) (rxn01833_c0), EC 1.4.3.21, 1.4.3.4
   H2O + O2 + Aminoacetone → H2O2 + NH3 + 2-Oxopropanal  (cytosol)
   Genes: CP017183_1_2026 or CP017183_1_2048 or CP017183_1_2971
   KEGG R02529; MetaNetX MNXR95149

5. 4-[(1R)-2-Amino-1-hydroxyethyl]-1,2-benzenediol:oxygen oxidoreductase(deaminating)(flavin-containing) (rxn01836_c0), EC 1.4.3.21, 1.4.3.4
   H2O + O2 + Arterenol → H2O2 + NH3 + 3,4-Dihydroxymandelaldehyde  (cytosol)
   Genes: CP017183_1_2026 or CP017183_1_2048 or CP017183_1_2971
   KEGG R02532; MetaNetX MNXR94988

6. Phenethylamine:oxygen oxidoreductase (deaminating) (rxn01903_c0), EC 1.4.3.21, 1.4.3.4
   H2O + O2 + Phenethylamine → H2O2 + NH3 + alpha-Tolualdehyde  (cytosol)
   Genes: CP017183_1_2026 or CP017183_1_2048 or CP017183_1_2971
   KEGG R02613; MetaNetX MNXR102461

7. 5-Hydroxytryptamine:oxygen oxidoreductase(deaminating)(flavin-containing) (rxn02081_c0), EC 1.4.3.21, 1.4.3.4
   H2O + O2 + Serotonin → H2O2 + NH3 + 5-Hydroxyindoleacetaldehyde  (cytosol)
   Genes: CP017183_1_2026 or CP017183_1_2048 or CP017183_1_2971
   KEGG R02908; MetaNetX MNXR95082

8. 4-[(1R)-1-Hydroxy-2-(methylamino)ethyl]-1,2-benzenediol:oxygen oxidoreductase(deaminating)(flavin-containing) (rxn02087_c0), EC 1.4.3.21, 1.4.3.4
   H2O + O2 + L-Adrenaline → H2O2 + 3,4-Dihydroxymandelaldehyde + Methanamine  (cytosol)
   Genes: CP017183_1_2026 or CP017183_1_2048 or CP017183_1_2971
   KEGG R02919; MetaNetX MNXR107825

9. N-Acetylputrescine:oxygen oxidoreductase(deaminating)(flavin-containing) (rxn02826_c0), EC 1.4.3.21, 1.4.3.4
   H2O + O2 + N-Acetylputrescine → H2O2 + NH3 + N4-Acetylaminobutanal  (cytosol)
   Genes: CP017183_1_2026 or CP017183_1_2048 or CP017183_1_2971
   KEGG R04025; MetaNetX MNXR95900

10. 4-(2-Aminoethyl)-1,2-benzenediol:oxygen oxidoreductase(deaminating)(flavin-containing) (rxn02993_c0), EC 1.4.3.21, 1.4.3.4
   H2O + O2 + Dopamine → H2O2 + NH3 + Protocatechuatealdehyde  (cytosol)
   Genes: CP017183_1_2026 or CP017183_1_2048 or CP017183_1_2971
   KEGG R04300; MetaNetX MNXR94989

11. N-Methylhistamine:oxygen oxidoreductase (deaminating) (copper-containing) (rxn03195_c0), EC 1.4.3.21, 1.4.3.4
   H2O + O2 + 3-Methylhistamine → H2O2 + NH3 + Methylimidazoleacetaldehyde  (cytosol)
   Genes: CP017183_1_2026 or CP017183_1_2048 or CP017183_1_2971
   KEGG R04674; MetaNetX MNXR109037

12. 3-Methoxytyramine:oxygen oxidoreductase (deaminating) (copper-containing) (rxn03342_c0), EC 1.4.3.21, 1.4.3.4
   H2O + O2 + 3-Methoxytyramine → H2O2 + NH3 + 3-Methoxy-4-hydroxyphenylacetaldehyde  (cytosol)
   Genes: CP017183_1_2026 or CP017183_1_2048 or CP017183_1_2971
   KEGG R04890; MetaNetX MNXR94931

13. L-Normetanephrine:oxygen oxidoreductase (deaminating) (copper-containing) (rxn03345_c0), EC 1.4.3.21, 1.4.3.4
   H2O + O2 + L-Normetanephrine → H2O2 + NH3 + 3-Methoxy-4-hydroxyphenylglycolaldehyde  (cytosol)
   Genes: CP017183_1_2026 or CP017183_1_2048 or CP017183_1_2971
   KEGG R04893; MetaNetX MNXR109198

14. L-Metanephrine:oxygen oxidoreductase (deaminating) (flavin-containing) (rxn03346_c0), EC 1.4.3.21, 1.4.3.4
   H2O + O2 + L-Metanephrine → H2O2 + Methanamine + 3-Methoxy-4-hydroxyphenylglycolaldehyde  (cytosol)
   Genes: CP017183_1_2026 or CP017183_1_2048 or CP017183_1_2971
   KEGG R04894; MetaNetX MNXR109199

15. 3-Hydroxykynurenamine:oxygen oxidoreductase(deaminating)(flavin-containing) (rxn03358_c0), EC 1.4.3.21, 1.4.3.4
   O2 + 3-Hydroxykynurenamine → H2O2 + NH3 + Quinoline-4,8-diol  (cytosol)
   Genes: CP017183_1_2026 or CP017183_1_2048 or CP017183_1_2971
   KEGG R04907; MetaNetX MNXR94907

16. 5-Hydroxykynurenamine:oxygen oxidoreductase(deaminating)(flavin-containing) (rxn03359_c0), EC 1.4.3.21, 1.4.3.4
   O2 + 5-Hydroxykynurenamine → H2O2 + NH3 + Quinoline-4,6-diol  (cytosol)
   Genes: CP017183_1_2026 or CP017183_1_2048 or CP017183_1_2971

17. didemethylcitalopram:oxygen oxidoreductase(deaminating)(flavin-containing) (rxn11875_c0), EC 1.4.3.21, 1.4.3.4
   H2O + O2 + Didemethylcitalopram → H2O2 + NH3 + Citalopram aldehyde  (cytosol)
   Genes: CP017183_1_2026 or CP017183_1_2048 or CP017183_1_2971
   KEGG R08348; MetaNetX MNXR97217

18. Citalopram:oxygen oxidoreductase(deaminating)(flavin-containing) (rxn12038_c0), EC 1.4.3.21, 1.4.3.4
   H2O + O2 + Citalopram → H2O2 + Citalopram aldehyde + (CH3)2NH  (cytosol)
   Genes: CP017183_1_2026 or CP017183_1_2048 or CP017183_1_2971
   KEGG R08346; MetaNetX MNXR111897

19. Demethylcitalopram:oxygen oxidoreductase(deaminating)(flavin-containing) (rxn12039_c0), EC 1.4.3.21, 1.4.3.4
   H2O + O2 + Demethylcitalopram → H2O2 + Methanamine + Citalopram aldehyde  (cytosol)
   Genes: CP017183_1_2026 or CP017183_1_2048 or CP017183_1_2971
   KEGG R08347; MetaNetX MNXR111898

Genes: CP017183_1_2026, CP017183_1_2048, CP017183_1_2971